Aminosugar metabolism in Homo sapiens
Subsystem of mitocore_updated_15_04 (prashantbajpai/metabolic-model-of-mitochondria), a genome-scale metabolic model of Homo sapiens. It holds 10 reactions.
The model file names no subsystems; reactions are grouped by the subsystem or pathway that their identifiers have in BiGG, VMH, KEGG or MetaCyc, so a group may be only a fragment of its pathway.

reaction | equation | compartment | EC | gene rule | PMID
N-Acetylgalactosamine Kinase | N-Acetyl-D-galactosamine + ATP => N-Acetyl-D-galactosamine 1-phosphate + ADP + H | cytosol | 2.7.1.157, 2.7.1.162 | - | -
UDP-N-Acetylgalactosamine Diphosphorylase | N-Acetyl-D-galactosamine 1-phosphate + H + UTP C9H11N2O15P3 => Diphosphate + UDP-N-acetyl-D-galactosamine | cytosol | 2.7.7.83 | - | -
N-Acetylgalactosamine Kinase (ITP) | N-Acetyl-D-galactosamine + ITP C10H11N4O14P3 => N-Acetyl-D-galactosamine 1-phosphate + H + IDP C10H11N4O11P2 | cytosol | - | - | -
N-Acetylglucosamine-6-Phosphate Synthase | Acetyl-CoA + D-Glucosamine 6-phosphate => N-Acetyl-D-glucosamine 6-phosphate + CoA + H | cytosol | - | - | -
N-Acetylneuraminate 9-Phosphate Pyruvate-Lyase (Pyruvate-Phosphorylating) | N-Acetyl-D-mannosamine 6-phosphate + H2O + Phosphoenolpyruvate => N-Acetylneuraminate 9-phosphate + Orthophosphate | cytosol | 2.5.1.57 | - | -
N-Acetylneuraminate 9-Phosphate Phosphohydrolase | N-Acetylneuraminate 9-phosphate + H2O => N-Acetylneuraminate + Orthophosphate | cytosol | 3.1.3.29 | - | -
CMP Sialic Acid Synthase | N-Acetylneuraminate + CTP C9H12N3O14P3 => CMP-N-acetylneuraminate + Diphosphate | cytosol | - | - | -
N-Acetylneuraminate 9-Phosphate Pyruvate-Lyase (Pyruvate-Phosphorylating) | H2O + D-Mannose 6-phosphate + Phosphoenolpyruvate => 2-keto-3-deoxy-D-glycero-D-galactononic acid 9-phosphate + Orthophosphate | cytosol | - | - | -
2-Keto-3Deoxy-D-Glycero-D-Galactononic Acid Phosphohydrolase | H2O + 2-keto-3-deoxy-D-glycero-D-galactononic acid 9-phosphate => 2-keto-3-deoxy-D-glycero-D-galactononic acid + Orthophosphate | cytosol | - | - | -
N-Acetylglucosamine 2-Epimerase | N-Acetyl-D-glucosamine <=> N-Acetyl-D-mannosamine | cytosol | 5.1.3.8 | - | -